One subsystem of Achromobacter xylosoxidans JMCD_G1432 (cristalzucsd/Achromobacter_xylosoxidans), a genome-scale metabolic model of Achromobacter xylosoxidans: 168 reactions and 151 genes.
The model file names no subsystems; reactions are grouped by the subsystem or pathway that their identifiers have in BiGG, VMH, KEGG or MetaCyc, so a group may be only a fragment of its pathway.

1. Phosphopentomutase, EC 5.4.2.7, 5.4.2.2
   Alpha-D-Ribose 1-phosphate <=> Alpha-D-Ribose 5-phosphate  (cytoplasm)
   Genes: fig|222.466.peg.3236 or fig|222.466.peg.1967

2. Ribose 5-phosphate phosphatase
   Alpha-D-Ribose 5-phosphate + H2O => D-Ribose + Phosphate  (cytoplasm)
   Genes: fig|222.466.peg.4475

3. Ribokinase, EC 2.7.1.15
   D-Ribose + ATP => Alpha-D-Ribose 5-phosphate + H+ + ADP  (cytoplasm)
   Genes: fig|222.466.peg.7316

4. Arabinose-5-phosphate isomerase, EC 5.3.1.13
   D-Ribulose 5-phosphate <=> D-Arabinose 5-phosphate  (cytoplasm)
   Genes: fig|222.466.peg.1402

5. Aldehyde dehydrogenase (acetaldehyde, NADP), EC 1.2.1.4, 1.2.1.-, 1.2.1.5
   NADP+ + H2O + Acetaldehyde => Acetate + 2 H+ + NADPH  (cytoplasm)
   Genes: fig|222.466.peg.500 or fig|222.466.peg.2067 or fig|222.466.peg.5025 or fig|222.466.peg.1070

6. L-rhamnose isomerase, EC 5.3.1.14
   L-Rhamnose <=> L-Rhamnulose  (cytoplasm)

7. Rhamnulokinase, EC 2.7.1.5
   ATP + L-Rhamnulose => H+ + ADP + L-Rhamnulose 1-phosphate  (cytoplasm)

8. Rhamnulose-1-phosphate aldolase, EC 4.1.2.19
   L-Rhamnulose 1-phosphate <=> Dihydroxyacetone phosphate + L-Lactaldehyde  (cytoplasm)
   Genes: fig|222.466.peg.3488

9. Tagatose-bisphosphate aldolase, EC 4.1.2.40
   D-Tagatose 1,6-biphosphate <=> Dihydroxyacetone phosphate + Glyceraldehyde 3-phosphate  (cytoplasm)
   Genes: fig|222.466.peg.2595

10. Glycerol-3-phosphate dehydrogenase (NADP), EC 1.1.1.94
   Glycerol 3-phosphate + NADP+ <=> Dihydroxyacetone phosphate + H+ + NADPH  (cytoplasm)
   Genes: fig|222.466.peg.1461

11. L-fuculose 1-phosphate aldolase, EC 4.1.2.17
   L-Fuculose 1-phosphate <=> Dihydroxyacetone phosphate + L-Lactaldehyde  (cytoplasm)
   Genes: fig|222.466.peg.1498

12. Alkaline phosphatase, EC 3.1.3.2, 3.1.3.1
   Dihydroxyacetone phosphate + H2O => Phosphate + Dihydroxyacetone  (cytoplasm)
   Genes: fig|222.466.peg.3179

13. Dihydroxyacetone phosphotransferase, EC 2.7.1.121
   Phosphoenolpyruvate + Dihydroxyacetone => Dihydroxyacetone phosphate + Pyruvate  (cytoplasm)
   Genes: fig|222.466.peg.5901

14. 2-dehydro-3-deoxy-6-phosphogalactonate aldolase, EC 4.1.2.21, 4.1.2.55
   2-Dehydro-3-deoxy-D-galactonate 6-phosphate <=> Glyceraldehyde 3-phosphate + Pyruvate  (cytoplasm)
   Genes: fig|222.466.peg.1679

15. Glyceraldehyde-3-phosphate phosphatase
   Glyceraldehyde 3-phosphate + H2O => D-Glyceraldehyde + Phosphate  (cytoplasm)
   Genes: fig|222.466.peg.4475

16. Alcohol dehydrogenase (glycerol), EC 1.1.1.72, 1.1.1.21
   D-Glyceraldehyde + H+ + NADH <=> NAD+ + Glycerol  (cytoplasm)
   Genes: fig|222.466.peg.2637

17. Glycerol kinase, EC 2.7.1.30
   ATP + Glycerol => H+ + Glycerol 3-phosphate + ADP  (cytoplasm)
   Genes: fig|222.466.peg.335 or fig|222.466.peg.3837

18. Glycerol-3-phosphatase, EC 3.1.3.2, 3.1.3.21
   Glycerol 3-phosphate + H2O => Phosphate + Glycerol  (cytoplasm)
   Genes: fig|222.466.peg.3179

19. Glycerol dehydrogenase, EC 1.1.1.6
   NAD+ + Glycerol => H+ + Dihydroxyacetone + NADH  (cytoplasm)
   Genes: fig|222.466.peg.3319

20. Methylisocitrate lyase, EC 4.1.3.30
   Methylisocitrate <=> Succinate + Pyruvate  (cytoplasm)
   Genes: fig|222.466.peg.6678 or fig|222.466.peg.6678

21. 2-dehydro-3-deoxy-D-arabinonate Aldolase
   2-dehydro-3-deoxy-D-arabinonate <=> Pyruvate + Glycolaldehyde  (cytoplasm)
   Genes: fig|222.466.peg.3080

22. 2-keto-3-deoxy-L-rhamnonate aldolase
   2-dehydro-3-deoxy-L-rhamnonate <=> L-Lactaldehyde + Pyruvate  (cytoplasm)
   Genes: fig|222.466.peg.3710

23. Lacaldehyde reductase (S-propane-1,2-diol forming), EC 1.1.1.77
   H+ + L-Lactaldehyde + NADH <=> NAD+ + (S)-Propane-1,2-diol  (cytoplasm)
   Genes: fig|222.466.peg.1070

24. Lactaldehyde dehydrogenase, EC 1.2.1.22
   NAD+ + L-Lactaldehyde + H2O => 2 H+ + L-Lactate + NADH  (cytoplasm)
   Genes: fig|222.466.peg.2906 or fig|222.466.peg.552 or fig|222.466.peg.551 or fig|222.466.peg.551 or fig|222.466.peg.6510 or fig|222.466.peg.5919 or fig|222.466.peg.1699 or fig|222.466.peg.1069

25. Lacaldehyde reductase (S-propane-1,2-diol forming)
   H+ + L-Lactaldehyde + NADPH => NADP+ + (S)-Propane-1,2-diol  (cytoplasm)
   Genes: fig|222.466.peg.2637 or fig|222.466.peg.5075

26. Propanoyl-CoA: succinate CoA-transferase, EC 2.8.3.1
   Propanoyl-CoA + Succinate => Propionate (n-C3:0) + Succinyl-CoA  (cytoplasm)
   Genes: fig|222.466.peg.2770

27. Acetate-CoA ligase (ADP-forming), EC 6.2.1.13
   ATP + Propionate (n-C3:0) + CoA => ADP + Phosphate + Propanoyl-CoA  (cytoplasm)
   Genes: fig|222.466.peg.6733 or fig|222.466.peg.6737

28. Phosphate acetyltransferase, EC 2.3.1.8, 2.3.1.222
   Phosphate + Propanoyl-CoA => Propanoyl phosphate + CoA  (cytoplasm)
   Genes: fig|222.466.peg.4585 or fig|222.466.peg.2545

29. Propionate kinase, EC 2.7.2.15
   Propanoyl phosphate + ADP <=> ATP + Propionate (n-C3:0)  (cytoplasm)
   Genes: fig|222.466.peg.2544

30. Propanoyl-CoA:NADP+ 2-oxidoreductase, EC 1.3.1.-, 1.3.1.84
   Propanoyl-CoA + NADP+ <=> H+ + NADPH + Propenoyl-CoA  (cytoplasm)
   Genes: fig|222.466.peg.2637

31. 2-methylcitrate synthase, EC 2.3.3.5
   Propanoyl-CoA + H2O + Oxaloacetate => H+ + 2-Methylcitrate + CoA  (cytoplasm)
   Genes: fig|222.466.peg.6679

32. 2-methylcitrate dehydratase, EC 4.2.1.79
   2-Methylcitrate => Cis-2-Methylaconitate + H2O  (cytoplasm)
   Genes: fig|222.466.peg.6682

33. 2-methylisocitrate dehydratase, EC 4.2.1.99
   Cis-2-Methylaconitate + H2O <=> Methylisocitrate  (cytoplasm)
   Genes: fig|222.466.peg.6682 or fig|222.466.peg.1853 or fig|222.466.peg.1853

34. D-mannonate hydrolyase, EC 4.2.1.8
   D-Mannonate => 2-Dehydro-3-deoxy-D-gluconate + H2O  (cytoplasm)
   Genes: fig|222.466.peg.375

35. 2-dehydro-3-deoxygluconokinase, EC 2.7.1.45, 2.7.1.178
   2-Dehydro-3-deoxy-D-gluconate + ATP => H+ + ADP + 2-Dehydro-3-deoxy-D-gluconate 6-phosphate  (cytoplasm)
   Genes: fig|222.466.peg.7244

36. Altronate hydrolase, EC 4.2.1.7
   D-Altronate => 2-Dehydro-3-deoxy-D-gluconate + H2O  (cytoplasm)
   Genes: fig|222.466.peg.4827

37. Phosphomannomutase, EC 5.4.2.8
   D-Mannose 1-phosphate <=> D-Mannose 6-phosphate  (cytoplasm)
   Genes: fig|222.466.peg.3236 or fig|222.466.peg.1967

38. Mannose-6-phosphate isomerase, EC 5.3.1.8
   D-Mannose 6-phosphate <=> D-Fructose 6-phosphate  (cytoplasm)
   Genes: fig|222.466.peg.5869 or fig|222.466.peg.3231

39. Sorbitol-6-phosphate dehydrogenase, EC 1.1.1.140
   NAD+ + D-Sorbitol 6-phosphate <=> H+ + D-Fructose 6-phosphate + NADH  (cytoplasm)
   Genes: fig|222.466.peg.3316

40. D-fructose 6-phosphate phosphatase
   H2O + D-Fructose 6-phosphate => D-Fructose + Phosphate  (cytoplasm)
   Genes: fig|222.466.peg.4475

41. Xylose isomerase, EC 5.3.1.5
   D-Glucose <=> D-Fructose  (cytoplasm)

42. Hexokinase (D-fructose:ATP), EC 2.7.1.1, 2.7.1.4
   D-Fructose + ATP => H+ + ADP + D-Fructose 6-phosphate  (cytoplasm)

43. Allulose 6-phosphate epimerase, EC 5.1.3.-
   Allulose 6-phosphate <=> D-Fructose 6-phosphate  (cytoplasm)
   Genes: fig|222.466.peg.541

44. Mannose 6-phosphate phosphatase
   H2O + D-Mannose 6-phosphate => Phosphate + D-Mannose  (cytoplasm)
   Genes: fig|222.466.peg.4475

45. UDPglucose 4-epimerase, EC 5.1.3.2
   UDPglucose <=> UDPgalactose  (cytoplasm)
   Genes: fig|222.466.peg.3238 or fig|222.466.peg.1981 or fig|222.466.peg.1700

46. Galactitol-1-phosphate dehydrogenase, EC 1.1.1.251
   NAD+ + Galactitol 1-phosphate <=> H+ + D-Tagatose 6-phosphate + NADH  (cytoplasm)
   Genes: fig|222.466.peg.379

47. Mannonate oxidoreductase, EC 1.1.1.57
   NAD+ + D-Mannonate <=> H+ + D-Fructuronate + NADH  (cytoplasm)
   Genes: fig|222.466.peg.374 or fig|222.466.peg.2054

48. Glucuronate isomerase (D-glucuronate), EC 5.3.1.12
   D-Glucuronate <=> D-Fructuronate  (cytoplasm)

49. Phosphoglycolate phosphatase, EC 3.1.3.18
   2-Phosphoglycolate + H2O => Glycolate + Phosphate  (cytoplasm)
   Genes: fig|222.466.peg.542

50. Glycolate oxidase
   Glycolate + 2-Demethylmenaquinone 8 => Glyoxylate + 2-Demethylmenaquinol 8  (cytoplasm)
   Genes: fig|222.466.peg.6343 and fig|222.466.peg.6346 and fig|222.466.peg.6344

51. Glycolate oxidase
   Glycolate + Ubiquinone-8 => Glyoxylate + Ubiquinol-8  (cytoplasm)
   Genes: fig|222.466.peg.6343 and fig|222.466.peg.6346 and fig|222.466.peg.6344

52. 2,5-diketo-D-gluconate reductase (NADPH), EC 1.1.1.215
   H+ + 2,5-diketo-D-gluconate + NADPH => NADP+ + 5-Dehydro-D-gluconate  (cytoplasm)
   Genes: fig|222.466.peg.4204

53. L-idonate 5-dehydrogenase, EC 1.1.1.264, 1.1.1.366
   H+ + 5-Dehydro-D-gluconate + NADH <=> L-Idonate + NAD+  (cytoplasm)
   Genes: fig|222.466.peg.379

54. L-indonate 5-dehydrogenase (NADP), EC 1.1.1.264
   H+ + 5-Dehydro-D-gluconate + NADPH => L-Idonate + NADP+  (cytoplasm)
   Genes: fig|222.466.peg.379

55. 5-dehydro-D-gluconate reductase, EC 1.1.1.69
   H+ + 5-Dehydro-D-gluconate + NADPH => D-Gluconate + NADP+  (cytoplasm)
   Genes: fig|222.466.peg.915

56. Gluconokinase, EC 2.7.1.12
   ATP + D-Gluconate => H+ + ADP + 6-Phospho-D-gluconate  (cytoplasm)

57. Phosphogluconate phosphatase
   6-Phospho-D-gluconate + H2O => Phosphate + D-Gluconate  (cytoplasm)
   Genes: fig|222.466.peg.2315

58. 5-keto-D-gluconate 5-reductase
   NAD+ + D-Gluconate <=> H+ + 5-Dehydro-D-gluconate + NADH  (cytoplasm)
   Genes: fig|222.466.peg.915 or fig|222.466.peg.7043

59. Adenosine hydrolase, EC 3.2.2.8, 3.2.2.7, 3.2.2.1
   Adenosine + H2O => D-Ribose + Adenine  (cytoplasm)
   Genes: fig|222.466.peg.1584

60. Phosphoglucomutase, EC 5.4.2.2, 5.4.2.8, 5.4.2.5
   D-Glucose 1-phosphate <=> D-Glucose 6-phosphate  (cytoplasm)
   Genes: fig|222.466.peg.3236 or fig|222.466.peg.1967

61. Fructose-1-phosphate kinase, EC 2.7.1.56
   D-Fructose 1-phosphate + ATP => H+ + ADP + D-Fructose 1,6-bisphosphate  (cytoplasm)

62. Trehalose-phosphatase, EC 3.1.3.12
   H2O + Alpha,alpha'-Trehalose 6-phosphate => Phosphate + Trehalose  (cytoplasm)
   Genes: fig|222.466.peg.2544

63. 2,5-diketo-D-gluconate reductase
   H+ + 2,5-diketo-D-gluconate + NADPH => 2-Dehydro-L-gulonate + NADP+  (cytoplasm)
   Genes: fig|222.466.peg.2232 or fig|222.466.peg.5852

64. 2-dehydro-L-gulonate reductase (NADH)
   H+ + 2-Dehydro-L-gulonate + NADH => L-Idonate + NAD+  (cytoplasm)
   Genes: fig|222.466.peg.4204

65. 2-dehydro-L-gulonate reductase (NADPH)
   H+ + 2-Dehydro-L-gulonate + NADPH => L-Idonate + NADP+  (cytoplasm)
   Genes: fig|222.466.peg.4204

66. 2-Dehydro-L-gulonate reductase to gluconate (NADH)
   H+ + 2-Dehydro-L-gulonate + NADH => NAD+ + D-Gluconate  (cytoplasm)
   Genes: fig|222.466.peg.4204

67. 2-Dehydro-L-gulonate reductase to gluconate (NADPH)
   H+ + 2-Dehydro-L-gulonate + NADPH => D-Gluconate + NADP+  (cytoplasm)
   Genes: fig|222.466.peg.4204

68. L-arabinose isomerase, EC 5.3.1.4, 5.3.1.5
   L-Arabinose <=> L-Ribulose  (cytoplasm)

69. L-ribulokinase (L-ribulose), EC 2.7.1.16
   ATP + L-Ribulose => H+ + ADP + L-Ribulose 5-phosphate  (cytoplasm)

70. L-ribulose-phosphate 4-epimerase, EC 5.1.3.4
   L-Ribulose 5-phosphate <=> D-Xylulose 5-phosphate  (cytoplasm)
   Genes: fig|222.466.peg.5663

71. 3-(3-hydroxy-phenyl)propionate hydroxylase, EC 1.14.13.127
   H+ + O2 + 3-(3-hydroxy-phenyl)propionate + NADH => 3-(2,3-Dihydroxyphenyl)propanoate + NAD+ + H2O  (cytoplasm)
   Genes: fig|222.466.peg.7365

72. L-ascorbate 6-phosphate lactonase, EC 3.1.1.-
   L-ascorbate-6-phosphate + H2O => 3-keto-L-gulonate-6-phosphate + H+  (cytoplasm)

73. 3-keto-L-gulonate 6-phosphate decarboxylase, EC 4.1.1.85
   3-keto-L-gulonate-6-phosphate + H+ => L-Xylulose 5-phosphate + CO2  (cytoplasm)

74. L-xylulose 5-phosphate 3-epimerase, EC 5.-.-.-, 5.1.3.22
   L-Xylulose 5-phosphate => L-Ribulose 5-phosphate  (cytoplasm)

75. 2-hydroxy-6-ketonona-2,4-dienedioic acid hydrolase, EC 3.7.1.14
   H2O + 2-Hydroxy-6-oxonona-2,4-diene-1,9-dioate => H+ + Succinate + 2-Oxopent-4-enoate  (cytoplasm)
   Genes: fig|222.466.peg.1556

76. 2-oxopent-4-enoate hydratase, EC 4.2.1.80
   H2O + 2-Oxopent-4-enoate => 4-Hydroxy-2-oxopentanoate  (cytoplasm)
   Genes: fig|222.466.peg.4907

77. 2-O-alpha-mannosyl-6-phosphate-D-glycerate hydrolase, EC 3.2.1.170
   2(alpha-D-Mannosyl-6-phosphate)-D-glycerate + H2O => (R)-Glycerate + D-Mannose 6-phosphate  (cytoplasm)
   Genes: fig|222.466.peg.2041

78. Tartronate semialdehyde reductase, EC 1.1.1.60
   H+ + 2-Hydroxy-3-oxopropanoate + NADH <=> NAD+ + (R)-Glycerate  (cytoplasm)
   Genes: fig|222.466.peg.15

79. N-acetylmannosamine 6-phosphate epimerase, EC 5.1.3.9
   N-Acetyl-D-mannosamine 6-phosphate <=> N-Acetyl-D-glucosamine 6-phosphate  (cytoplasm)
   Genes: fig|222.466.peg.477

80. N-acetylglucosamine-6-phosphate deacetylase, EC 3.5.1.25
   N-Acetyl-D-glucosamine 6-phosphate + H2O => Acetate + D-Glucosamine 6-phosphate  (cytoplasm)

81. Glucosamine-6-phosphate deaminase, EC 3.5.99.6
   H2O + D-Glucosamine 6-phosphate => Ammonium + D-Fructose 6-phosphate  (cytoplasm)

82. Taurine dioxygenase, EC 1.14.11.17
   2-Oxoglutarate + O2 + Taurine => H+ + Sulfite + Aminoacetaldehyde + Succinate + CO2  (cytoplasm)
   Genes: fig|222.466.peg.1020

83. Maltodextrin glucosidase (maltotriose), EC 3.2.1.20
   H2O + Maltotriose => Maltose + D-Glucose  (cytoplasm)
   Genes: fig|222.466.peg.7410

84. D-glucose O-acetyltransferase, EC 2.3.1.79
   Acetyl-CoA + D-Glucose <=> 6-Acetyl-D-glucose + CoA  (cytoplasm)
   Genes: fig|222.466.peg.5308

85. Amylomaltase (maltopentaose), EC 2.4.1.25
   Maltose + Maltopentaose => D-Glucose + Maltohexaose  (cytoplasm)
   Genes: fig|222.466.peg.3373

86. Maltodextrin glucosidase (maltohexaose), EC 3.2.1.20
   Maltohexaose + H2O => D-Glucose + Maltopentaose  (cytoplasm)
   Genes: fig|222.466.peg.7410

87. Maltodextrin glucosidase (maltopentaose), EC 3.2.1.20, 3.2.1.74
   Maltopentaose + H2O => D-Glucose + Maltotetraose  (cytoplasm)
   Genes: fig|222.466.peg.7410

88. Amylomaltase (maltotetraose), EC 2.4.1.25
   Maltose + Maltotetraose => D-Glucose + Maltopentaose  (cytoplasm)
   Genes: fig|222.466.peg.3373

89. Amylomaltase (maltohexaose), EC 2.4.1.25
   Maltose + Maltohexaose => D-Glucose + Maltoheptaose  (cytoplasm)
   Genes: fig|222.466.peg.3373

90. Maltodextrin glucosidase (maltoheptaose), EC 3.2.1.20
   H2O + Maltoheptaose => D-Glucose + Maltohexaose  (cytoplasm)
   Genes: fig|222.466.peg.7410

91. Amylomaltase (maltotriose), EC 2.4.1.25
   Maltose + Maltotriose => D-Glucose + Maltotetraose  (cytoplasm)
   Genes: fig|222.466.peg.3373

92. Maltose O-acetyltransferase, EC 2.3.1.79
   Acetyl-CoA + Maltose <=> Acetyl-maltose + CoA  (cytoplasm)
   Genes: fig|222.466.peg.5308

93. N-Acetylneuraminate lyase, EC 4.1.3.3
   N-Acetylneuraminate => N-Acetyl-D-mannosamine + Pyruvate  (cytoplasm)
   Genes: fig|222.466.peg.3080

94. 3-hydroxycinnamate hydroxylase, EC 1.14.13.127
   H+ + O2 + 3-hydroxycinnamic acid + NADH => 2,3-dihydroxicinnamic acid + NAD+ + H2O  (cytoplasm)
   Genes: fig|222.466.peg.7365

95. Malate decarboxylating oxidoreductase (decarboxylating), EC 1.1.1.83
   NAD+ + D-Malate => Pyruvate + NADH + CO2  (cytoplasm)
   Genes: fig|222.466.peg.6171

96. UDPgalactose pyrophosphohydrolase, EC 3.6.1.45
   H2O + UDPgalactose => Alpha-D-Galactose 1-phosphate + 2 H+ + UMP  (periplasm)
   Genes: fig|222.466.peg.644

97. UDP-N-acetyl-D-glucosamine pyrophosphohydrolase (periplasm), EC 3.6.1.45
   H2O + UDP-N-acetyl-D-glucosamine => 2 H+ + N-Acetyl-D-glucosamine 1-phosphate + UMP  (periplasm)
   Genes: fig|222.466.peg.644

98. UDP-N-acetyl-D-galactosamine pyrophosphohydrolase (periplasm), EC 3.6.1.45
   H2O + UDP-N-acetyl-D-galactosamine => 2 H+ + N-Acetyl-D-galactosamine 1-phosphate + UMP  (periplasm)
   Genes: fig|222.466.peg.644

99. UDP-D-glucuronate pyrophosphohydrolase (periplasm)
   H2O + UDP-D-glucuronate => 2 H+ + D-Glucuronate 1-phosphate + UMP  (periplasm)
   Genes: fig|222.466.peg.644

100. Ribose 1-phosphokinase
   Alpha-D-Ribose 1-phosphate + ATP => H+ + D-Ribose 1,5-bisphosphate + ADP  (cytoplasm)

101. 3-keto-L-gulonate kinase, EC 2.7.1.53
   ATP + 3-Dehydro-L-gulonate => 3-keto-L-gulonate-6-phosphate + H+ + ADP  (cytoplasm)
   Genes: fig|222.466.peg.335

102. Allose kinase, EC 2.7.1.55
   D-Allose + ATP => H+ + ADP + D-Allose 6-phosphate  (cytoplasm)
   Genes: fig|222.466.peg.7391

103. Allose 6-phosphate isomerase, EC 5.3.1.6
   D-Allose 6-phosphate <=> Allulose 6-phosphate  (cytoplasm)
   Genes: fig|222.466.peg.6221

104. Galactarate dehydratase, EC 4.2.1.42
   D-Galactarate => 5-Dehydro-4-deoxy-D-glucarate + H2O  (cytoplasm)
   Genes: fig|222.466.peg.4827

105. 5-dehydro-4-deoxyglucarate aldolase, EC 4.1.2.20
   5-Dehydro-4-deoxy-D-glucarate => 2-Hydroxy-3-oxopropanoate + Pyruvate  (cytoplasm)
   Genes: fig|222.466.peg.3733

106. Hydroxypyruvate isomerase, EC 5.3.1.22
   Hydroxypyruvate <=> 2-Hydroxy-3-oxopropanoate  (cytoplasm)
   Genes: fig|222.466.peg.1509 or fig|222.466.peg.1509

107. Methylmalonyl-CoA decarboxylase, EC 4.1.1.9, 4.1.1.41
   H+ + (S)-Methylmalonyl-CoA => Propanoyl-CoA + CO2  (cytoplasm)
   Genes: fig|222.466.peg.2833

108. 2,5-diketo-D-gluconate reductase (NADH)
   H+ + 2,5-diketo-D-gluconate + NADH => NAD+ + 5-Dehydro-D-gluconate  (cytoplasm)
   Genes: fig|222.466.peg.4204

109. Glycerol 2-phosphate phosphatase (periplasmic), EC 3.1.3.19
   H2O + Glycerol 2-phosphate => Glycerol + Phosphate  (periplasm)
   Genes: fig|222.466.peg.6454

110. UDPglucose pyrophosphohydrolase, EC 3.6.1.8, 3.6.1.45, 3.6.1.9
   H2O + UDPglucose => 2 H+ + D-Glucose 1-phosphate + UMP  (periplasm)
   Genes: fig|222.466.peg.5422

111. Aldehyde dehydrogenase (propanal, NADP)
   NADP+ + H2O + Propanal => 2 H+ + Propionate (n-C3:0) + NADPH  (cytoplasm)
   Genes: fig|222.466.peg.2067 or fig|222.466.peg.552 or fig|222.466.peg.551 or fig|222.466.peg.551 or fig|222.466.peg.6510 or fig|222.466.peg.5919 or fig|222.466.peg.5601 or fig|222.466.peg.1699 or fig|222.466.peg.1069

112. Galactonate dehydratase, EC 4.2.1.140, 4.2.1.6
   D-Galactonate => H2O + 2-Dehydro-3-deoxy-D-galactonate  (cytoplasm)
   Genes: fig|222.466.peg.1678

113. 2-dehydro-3-deoxygalactonokinase, EC 2.7.1.58, 2.7.1.178
   ATP + 2-Dehydro-3-deoxy-D-galactonate => H+ + ADP + 2-Dehydro-3-deoxy-D-galactonate 6-phosphate  (cytoplasm)
   Genes: fig|222.466.peg.1680

114. 2 deoxyglucose 6 phosphatase, EC 3.1.3.68
   2 Deoxy D glucose 6 phosphate + H2O => Phosphate + 2 Deoxy D glucose  (cytoplasm)
   Genes: fig|222.466.peg.4475

115. 2-Oxobutanoate formate lyase, EC 2.3.1.54
   2-Oxobutanoate + CoA => Propanoyl-CoA + Formate  (cytoplasm)

116. Formyl-CoA Transferase, EC 2.8.3.16
   Oxalate + Formyl-CoA(4-) <=> Oxalyl-CoA + Formate  (cytoplasm)
   Genes: fig|222.466.peg.473

117. Oxalyl-CoA decarboxylase, EC 4.1.1.8
   H+ + Oxalyl-CoA => Formyl-CoA(4-) + CO2  (cytoplasm)
   Genes: fig|222.466.peg.7430

118. 6-phospho-beta-glucosidase
   6-Phospho-beta-D-glucosyl-(1,4)-D-glucose + H2O => D-Glucose + D-Glucose 6-phosphate  (cytoplasm)

119. D(-)-tartrate dehydratase, EC 4.2.1.81
   D-tartrate => H2O + Oxaloacetate  (cytoplasm)
   Genes: fig|222.466.peg.7340

120. L-galactonate oxidoreductase, EC 1.1.1.
   NAD+ + L-Galactonate => H+ + D-Tagaturonate + NADH  (cytoplasm)
   Genes: fig|222.466.peg.2637 or fig|222.466.peg.379 or fig|222.466.peg.5075

121. L-xylulokinase, EC 2.7.1.53
   ATP + L-Xylulose => H+ + L-Xylulose 5-phosphate + ADP  (cytoplasm)
   Genes: fig|222.466.peg.335

122. 3,5-cyclic-nucleotide phosphodiesterase
   Cyclic diguanosine monophosphate + H2O => H+ + 5-Phosphoguanylyl(3->5)guanosine  (cytoplasm)
   Genes: fig|222.466.peg.1893 or fig|222.466.peg.5688 or fig|222.466.peg.2297 or fig|222.466.peg.286

123. Aldehyde dehydrogenase (phenylacetaldehyde, NAD), EC 1.2.1.5, 1.2.1.39
   NAD+ + Phenylacetaldehyde + H2O <=> 2 H+ + Phenylacetic acid + NADH  (cytoplasm)
   Genes: fig|222.466.peg.6158

124. Phenylacetate-CoA ligase, EC 6.2.1.30
   Phenylacetic acid + ATP + CoA => Phenylacetyl-CoA + Diphosphate + AMP  (cytoplasm)
   Genes: fig|222.466.peg.6507

125. Phenylacetyl-CoA thioesterase
   Phenylacetyl-CoA + H2O => H+ + Phenylacetic acid + CoA  (cytoplasm)
   Genes: fig|222.466.peg.6508

126. Ring 1,2-phenylacetyl-CoA epoxidase (NADPH)
   H+ + Phenylacetyl-CoA + O2 + NADPH => NADP+ + H2O + Ring 1,2-epoxyphenylacetyl-CoA  (cytoplasm)
   Genes: fig|222.466.peg.6516

127. Ring 1,2-epoxyphenylacetyl-CoA isomerase (oxepin-CoA forming)
   Ring 1,2-epoxyphenylacetyl-CoA <=> 2-oxepin-2(3H)-ylideneacetyl-CoA  (cytoplasm)
   Genes: fig|222.466.peg.6509

128. Oxepin-CoA hydrolase/ 3-oxo-5,6-dehydrosuberyl-CoA semialdehyde dehydrogenase (NADP+)
   NADP+ + 2 H2O + 2-oxepin-2(3H)-ylideneacetyl-CoA => 2 H+ + 3-oxo-5,6-dehydrosuberyl-CoA + NADPH  (cytoplasm)
   Genes: fig|222.466.peg.3242

129. 3-oxo-5,6-dehydrosuberyl-CoA thiolase, EC 2.3.1.223
   3-oxo-5,6-dehydrosuberyl-CoA + CoA => Acetyl-CoA + 2,3-dehydroadipyl-CoA  (cytoplasm)
   Genes: fig|222.466.peg.6509 and fig|222.466.peg.3755

130. 2,3-dehydroadipyl-CoA hydratase, EC 4.2.1.17
   H2O + 2,3-dehydroadipyl-CoA <=> (3S)-3-Hydroxyadipyl-CoA  (cytoplasm)
   Genes: fig|222.466.peg.479 or fig|222.466.peg.478 or fig|222.466.peg.283 or fig|222.466.peg.7341 or fig|222.466.peg.7321 or fig|222.466.peg.5676 or fig|222.466.peg.4994 or fig|222.466.peg.4381 or fig|222.466.peg.3890 or fig|222.466.peg.3213 or fig|222.466.peg.3193 or fig|222.466.peg.2640

131. 3-hydroxyadipyl-CoA dehydrogenase (NAD+), EC 1.1.1.35, 1.1.1.157
   NAD+ + (3S)-3-Hydroxyadipyl-CoA <=> H+ + 3-Oxoadipyl-CoA + NADH  (cytoplasm)
   Genes: fig|222.466.peg.3317 or fig|222.466.peg.1565 or fig|222.466.peg.471 or fig|222.466.peg.5696 or fig|222.466.peg.3210 or fig|222.466.peg.2779

132. Acetyl-CoA:acetoacetyl-CoA transferase, EC 2.8.3.9, 2.8.3.8
   Acetyl-CoA + Acetoacetate => Acetate + Acetoacetyl-CoA  (cytoplasm)
   Genes: fig|222.466.peg.6719 and fig|222.466.peg.6718

133. Acetyl-CoA:butyrate-CoA transferase, EC 2.8.3.8
   Acetyl-CoA + Butyrate (n-C4:0) => Acetate + Butanoyl-CoA  (cytoplasm)
   Genes: fig|222.466.peg.6719 and fig|222.466.peg.6718

134. Acetyl-CoA:hexanoate-CoA transferase, EC 2.8.3.8
   Acetyl-CoA + Hexanoate (n-C6:0) => Acetate + Hexanoyl-CoA (n-C6:0CoA)  (cytoplasm)
   Genes: fig|222.466.peg.6719 and fig|222.466.peg.6718

135. D-xylonate dehydratase
   D-Xylonate <=> H2O + 2-dehydro-3-deoxy-D-arabinonate  (cytoplasm)
   Genes: fig|222.466.peg.5

136. 1-O-Methyl-Beta-D-glucuronidase
   1-O-methyl-Beta-D-glucuronate + H2O => D-Glucuronate + Methanol  (cytoplasm)

137. Myo-Inositol:oxygen oxidoreductase, EC 1.13.99.1
   O2 + Myo-Inositol <=> H+ + D-Glucuronate + H2O  (cytoplasm)

138. Glycerol-2-phosphate phosphatase, EC 3.1.3.19
   Glycerol 2-phosphate + H2O => Phosphate + Glycerol  (cytoplasm)
   Genes: fig|222.466.peg.3132

139. 7-?-hydroxysteroid dehydrogenase
   NAD+ + Cholate c => H+ + 3?,12?-dihydroxy-7-oxo-5?-cholan-24-oate + NADH  (cytoplasm)
   Genes: fig|222.466.peg.1585

140. Phenylhydantoinase
   Phenylhydantoin + H2O => Phenylureidoacetic acid  (cytoplasm)
   Genes: fig|222.466.peg.1860

141. Hydroxyphenylacetyl-CoA thioesterase
   3,4-dihydroxyphenylacetyl-CoA + H2O => H+ + 3-4-Dihydroxyphenylacetate + CoA  (cytoplasm)
   Genes: fig|222.466.peg.6508

142. Chito-oligosaccharide mono-deacetylase
   Diacetylchitobiose-6-phosphate + H2O => Acetate + N-monoacetylchitobiose 6'-phosphate  (cytoplasm)
   Genes: fig|222.466.peg.6657

143. NADPH-dependent curcumin reductase
   H+ + Curcumin + NADPH => NADP+ + Dihydrocurcumin  (cytoplasm)
   Genes: fig|222.466.peg.5322

144. NADPH-dependent dihydrocurcumin reductase
   H+ + NADPH + Dihydrocurcumin => NADP+ + Tetrahydrocurcumin  (cytoplasm)
   Genes: fig|222.466.peg.5322

145. Erythrose-4-phosphate phosphatase
   D-Erythrose 4-phosphate + H2O => Phosphate + D-erythrose  (cytoplasm)
   Genes: fig|222.466.peg.4475

146. Ribulose-5-Phosphate Phosphatase
   D-Ribulose 5-phosphate + H2O => D-Ribulose + Phosphate  (cytoplasm)
   Genes: fig|222.466.peg.4475

147. 3-sulfolactaldehyde reductase
   Sulpholactaldehyde + H+ + NADH => NAD+ + 2,3-Dihydroxypropane-1-sulfonate  (cytoplasm)
   Genes: fig|222.466.peg.5379

148. L-rhamnonate dehydratase
   L-rhamnonate <=> 2-dehydro-3-deoxy-L-rhamnonate + H2O  (cytoplasm)
   Genes: fig|222.466.peg.2903

149. RPnTP hydrolase
   ?-D-ribose-1-methylphosphonate-5-triphosphate + H2O => H+ + ?-D-ribose-1-methylphosphonate 5-phosphate + Diphosphate  (cytoplasm)
   Genes: fig|222.466.peg.2590

150. Carbon-phosphorous lyase
   ?-D-ribose-1-methylphosphonate 5-phosphate => 5-phospho-?-D-ribose 1,2-cyclic phosphate + Methane  (cytoplasm)
   Genes: fig|222.466.peg.2588

151. D-fructose 1-phosphate phosphatase
   D-Fructose 1-phosphate + H2O => D-Fructose + Phosphate  (cytoplasm)
   Genes: fig|222.466.peg.4475

152. 3-Hydroxypropanal Dehydrogenase
   NAD+ + 3-Hydroxypropanal + H2O => 2 H+ + NADH + 3-Hydroxypropanoate  (cytoplasm)
   Genes: fig|222.466.peg.5919

153. 2-hydroxycyclohepta-1,4,6-triene-1-carboxyl-CoA thioesterase
   2-hydroxycyclohepta-1,4,6-triene-1-carboxyl-CoA + H2O => 2-hydroxycyclohepta-1,4,6-triene-1-carboxylate + CoA  (cytoplasm)
   Genes: fig|222.466.peg.6694

154. 3-Methylbutanoyl-CoA:(acceptor) 2,3-oxidoreductase, EC 1.3.8.4, 1.3.8.7, 1.3.99.10
   FAD + Isovaleryl-CoA => FADH2 + 3-Methylbut-2-enoyl-CoA  (cytoplasm)
   Genes: fig|222.466.peg.852

155. 2-hydroxy-6-ketononotrienedioate hydrolase, EC 3.7.1.14
   H2O + 2-hydroxy-6-ketononatrienedioate => H+ + Fumarate + 2-Oxopent-4-enoate  (cytoplasm)

156. 3-phosphohydroxypyruvate phosphatase
   H2O + 3-Phosphohydroxypyruvate => Phosphate + Hydroxypyruvate  (cytoplasm)
   Genes: fig|222.466.peg.6523

157. Hydroxypyruvate reductase (NADPH), EC 1.1.1.79, 1.1.1.81
   H+ + Hydroxypyruvate + NADPH => NADP+ + (R)-Glycerate  (cytoplasm)
   Genes: fig|222.466.peg.973 or fig|222.466.peg.535 or fig|222.466.peg.425 or fig|222.466.peg.408 or fig|222.466.peg.19 or fig|222.466.peg.5753 or fig|222.466.peg.5017 or fig|222.466.peg.4204 or fig|222.466.peg.3725 or fig|222.466.peg.3647

158. Hydroxypyruvate reductase (NADH), EC 1.1.1.26, 1.1.1.29, 1.1.1.81
   H+ + Hydroxypyruvate + NADH => NAD+ + (R)-Glycerate  (cytoplasm)
   Genes: fig|222.466.peg.973 or fig|222.466.peg.535 or fig|222.466.peg.425 or fig|222.466.peg.408 or fig|222.466.peg.19 or fig|222.466.peg.5753 or fig|222.466.peg.5017 or fig|222.466.peg.4204 or fig|222.466.peg.3725 or fig|222.466.peg.3647

159. 1,3-propanediol dehydrogenase
   H+ + 3-Hydroxypropanal + NADPH <=> 1,3-Propanediol + NADP+  (cytoplasm)
   Genes: fig|222.466.peg.3159 or fig|222.466.peg.2895

160. 2-hydroxyethyldisulfide reductase
   2 Reduced glutathione + 2-hydroxyethyldisulfide => 2 Mercaptoethanol + Oxidized glutathione  (cytoplasm)
   Genes: fig|222.466.peg.5358

161. Cinnamate dioxygenase, EC 1.14.12.19
   H+ + O2 + Trans-Cinnamate + NADH => NAD+ + Cis-3-(3-carboxyethenyl)-3,5-cyclohexadiene-1,2-diol  (cytoplasm)
   Genes: fig|222.466.peg.7254 and fig|222.466.peg.272 and fig|222.466.peg.4908

162. 2,3-dihydroxycinnamate dehydrogenase, EC 1.3.1.87
   NAD+ + Cis-3-(3-carboxyethenyl)-3,5-cyclohexadiene-1,2-diol => H+ + 2,3-dihydroxicinnamic acid + NADH  (cytoplasm)
   Genes: fig|222.466.peg.1585

163. Phenylpropanoate Dioxygenase, EC 1.14.12.19
   H+ + O2 + Phenylpropanoate + NADH => NAD+ + Cis-3-(3-carboxyethyl)-3,5-cyclohexadiene-1,2-diol  (cytoplasm)
   Genes: fig|222.466.peg.7254 and fig|222.466.peg.272 and fig|222.466.peg.4908

164. 2,3-dihydroxyphenylpropionate dehydrogenase, EC 1.3.1.87
   NAD+ + Cis-3-(3-carboxyethyl)-3,5-cyclohexadiene-1,2-diol => H+ + 3-(2,3-Dihydroxyphenyl)propanoate + NADH  (cytoplasm)
   Genes: fig|222.466.peg.1585

165. Gamma-glutamyl-gamma-aminobutyric acid hydrolase, EC 3.5.1.94
   Gamma-glutamyl-gamma aminobutyric acid + H2O => L-Glutamate + 4-Aminobutanoate  (cytoplasm)

166. Gamma glutamyl putrescine synthase, EC 6.3.1.11
   ATP + L-Glutamate + Putrescine => H+ + ADP + Phosphate + Gamma-glutamyl-putrescine  (cytoplasm)
   Genes: fig|222.466.peg.1068

167. Gamma glutamyl putrescine oxidase
   O2 + Gamma-glutamyl-putrescine + H2O => Ammonium + Hydrogen peroxide + Gamma-glutamyl-gamma-butyraldehyde  (cytoplasm)
   Genes: fig|222.466.peg.2913

168. Gamma-glutamyl-gamma aminobutyric acid dehydrogenase, EC 1.2.1.-
   NADP+ + H2O + Gamma-glutamyl-gamma-butyraldehyde <=> Gamma-glutamyl-gamma aminobutyric acid + 2 H+ + NADPH  (cytoplasm)
   Genes: fig|222.466.peg.2906 or fig|222.466.peg.552 or fig|222.466.peg.551 or fig|222.466.peg.551 or fig|222.466.peg.6510 or fig|222.466.peg.5919 or fig|222.466.peg.1699 or fig|222.466.peg.1069

Genes: fig|222.466.peg.5869, fig|222.466.peg.3231, fig|222.466.peg.7316, fig|222.466.peg.335, fig|222.466.peg.3837, fig|222.466.peg.3236, fig|222.466.peg.1967, fig|222.466.peg.1402, fig|222.466.peg.500, fig|222.466.peg.2067, fig|222.466.peg.5025, fig|222.466.peg.1070, fig|222.466.peg.5663, fig|222.466.peg.3733, fig|222.466.peg.375, fig|222.466.peg.4827, fig|222.466.peg.7244, fig|222.466.peg.3238, fig|222.466.peg.1981, fig|222.466.peg.1700, fig|222.466.peg.3179, fig|222.466.peg.1585, fig|222.466.peg.2637, fig|222.466.peg.3488, fig|222.466.peg.3316, fig|222.466.peg.379, fig|222.466.peg.6719, fig|222.466.peg.6718, fig|222.466.peg.2595, fig|222.466.peg.374, fig|222.466.peg.2054, fig|222.466.peg.542, fig|222.466.peg.4204, fig|222.466.peg.5901, fig|222.466.peg.1679, fig|222.466.peg.1584, fig|222.466.peg.973, fig|222.466.peg.535, fig|222.466.peg.425, fig|222.466.peg.408, fig|222.466.peg.19, fig|222.466.peg.5753, fig|222.466.peg.5017, fig|222.466.peg.3725, fig|222.466.peg.3647, fig|222.466.peg.2544, fig|222.466.peg.7410, fig|222.466.peg.2232, fig|222.466.peg.5852, fig|222.466.peg.1461, fig|222.466.peg.1498, fig|222.466.peg.6733, fig|222.466.peg.6737, fig|222.466.peg.4907, fig|222.466.peg.7365, fig|222.466.peg.2770, fig|222.466.peg.3319, fig|222.466.peg.6678, fig|222.466.peg.1556, fig|222.466.peg.4585, fig|222.466.peg.2545, fig|222.466.peg.2041, fig|222.466.peg.477, fig|222.466.peg.1020, fig|222.466.peg.3373, fig|222.466.peg.3080, fig|222.466.peg.2906, fig|222.466.peg.552, fig|222.466.peg.551, fig|222.466.peg.6510, fig|222.466.peg.5919, fig|222.466.peg.1699, fig|222.466.peg.1069, fig|222.466.peg.1680, fig|222.466.peg.6507, fig|222.466.peg.5308, fig|222.466.peg.6171, fig|222.466.peg.15, fig|222.466.peg.644, fig|222.466.peg.1068, fig|222.466.peg.4475, fig|222.466.peg.6221, fig|222.466.peg.7391, fig|222.466.peg.541, fig|222.466.peg.2833, fig|222.466.peg.6682, fig|222.466.peg.6454, fig|222.466.peg.5422, fig|222.466.peg.5601, fig|222.466.peg.1678, fig|222.466.peg.2913, fig|222.466.peg.1509, fig|222.466.peg.1853, fig|222.466.peg.7340, fig|222.466.peg.7430, fig|222.466.peg.5075, fig|222.466.peg.1893, fig|222.466.peg.5688, fig|222.466.peg.2297, fig|222.466.peg.286, fig|222.466.peg.6509, fig|222.466.peg.3242, fig|222.466.peg.479, fig|222.466.peg.478, fig|222.466.peg.283, fig|222.466.peg.7341, fig|222.466.peg.7321, fig|222.466.peg.5676, fig|222.466.peg.4994, fig|222.466.peg.4381, fig|222.466.peg.3890, fig|222.466.peg.3213, fig|222.466.peg.3193, fig|222.466.peg.2640, fig|222.466.peg.6158, fig|222.466.peg.5, fig|222.466.peg.2315, fig|222.466.peg.3132, fig|222.466.peg.1860, fig|222.466.peg.6508, fig|222.466.peg.6657, fig|222.466.peg.915, fig|222.466.peg.5322, fig|222.466.peg.3710, fig|222.466.peg.7043, fig|222.466.peg.5379, fig|222.466.peg.2588, fig|222.466.peg.2903, fig|222.466.peg.2590, fig|222.466.peg.6694, fig|222.466.peg.6516, fig|222.466.peg.3755, fig|222.466.peg.3317, fig|222.466.peg.1565, fig|222.466.peg.471, fig|222.466.peg.5696, fig|222.466.peg.3210, fig|222.466.peg.2779, fig|222.466.peg.852, fig|222.466.peg.6523, fig|222.466.peg.3159, fig|222.466.peg.2895, fig|222.466.peg.473, fig|222.466.peg.6679, fig|222.466.peg.5358, fig|222.466.peg.6343, fig|222.466.peg.6346, fig|222.466.peg.6344, fig|222.466.peg.7254, fig|222.466.peg.272, fig|222.466.peg.4908

Subsystem: Alternate Carbon Metabolism